ecKmarx_batch (ecModels, model): Carbon fixation in photosynthetic organisms
Organism: an organism that the file does not name
4 reactions and 4 genes.

- D-erythrose 4-phosphate + dihydroxyacetone phosphate → sedoheptulose 1,7-bisphosphate in the cytoplasm. Sedoheptulose 1,7-bisphosphate D-glyceraldehyde-3-phosphate-lyase (EC 4.1.2.13), encoded by FBA1 [KLMA_40388].
- H2O + sedoheptulose 1,7-bisphosphate → phosphate + sedoheptulose 7-phosphate in the cytoplasm. Sedoheptulose 1,7-bisphosphate 1-phosphohydrolase (EC 3.1.3.11, 3.1.3.37), encoded by FBP1 [KLMA_60452] or SHB17 [KLMA_60019].
- D-fructose 6-phosphate + D-glyceraldehyde 3-phosphate + 2.851e-06 prot_W0THR5 → D-erythrose 4-phosphate + D-xylulose 5-phosphate in the cytoplasm. D-Fructose 6-phosphate:D-glyceraldehyde-3-phosphate glycolaldehyde transferase (No1), encoded by TKL1 [KLMA_80302].
- D-erythrose 4-phosphate + D-xylulose 5-phosphate + 2.851e-06 prot_W0THR5 → D-fructose 6-phosphate + D-glyceraldehyde 3-phosphate in the cytoplasm. D-Fructose 6-phosphate:D-glyceraldehyde-3-phosphate glycolaldehyde transferase (reversible) (No1), encoded by TKL1 [KLMA_80302].